Pathway: Glycolysis / Gluconeogenesis - Halomonas sp. KO116
KEGG pathway hak00010
Organism: Halomonas sp. KO116 (Prokaryotes > Bacteria > other Gammaproteobacteria > Halomonas)
Genes are placed on KEGG's reference pathway by orthology. The organism may not use every step.
Class: Metabolism > Carbohydrate metabolism

Glycolysis is the process of converting glucose into pyruvate and generating small amounts of ATP (energy) and NADH (reducing power). It is a central pathway that produces important precursor metabolites: six-carbon compounds of glucose-6P and fructose-6P and three-carbon compounds of glycerone-P, glyceraldehyde-3P, glycerate-3P, phosphoenolpyruvate, and pyruvate. Acetyl-CoA, another important precursor metabolite, is produced by oxidative decarboxylation of pyruvate. When the enzyme genes of this pathway are examined in completely sequenced genomes, the reaction steps of three-carbon compounds from glycerone-P to pyruvate form a conserved core module, which is found in almost all organisms and which sometimes contains operon structures in bacterial genomes. Gluconeogenesis is a synthesis pathway of glucose from noncarbohydrate precursors. It is essentially a reversal of glycolysis with minor variations of alternative paths.

## Glycolysis (Embden-Meyerhof pathway), glucose => pyruvate (module M00001, complete in this genome)
(1) alpha-D-Glucose => alpha-D-Glucose 6-phosphate. ATP + alpha-D-Glucose <=> ADP + alpha-D-Glucose 6-phosphate (R01786, EC 2.7.1.2). Catalysed by glucokinase: KO116_01842.
(2) alpha-D-Glucose 6-phosphate <=> D-Fructose 6-phosphate (R13199, EC 5.3.1.9). Catalysed by glucose-6-phosphate isomerase: KO116_01813, KO116_02778, KO116_02919.
(3) D-Fructose 6-phosphate => D-Fructose 1,6-bisphosphate. ATP + D-Fructose 6-phosphate <=> ADP + D-Fructose 1,6-bisphosphate (R00756, EC 2.7.1.11). Catalysed by ATP-dependent phosphofructokinase / diphosphate-dependent phosphofructokinase: KO116_02409.
(4) D-Fructose 1,6-bisphosphate <=> Glycerone phosphate + D-Glyceraldehyde 3-phosphate (R01068, EC 4.1.2.13). Catalysed by fructose-bisphosphate aldolase, class II: KO116_04250; fructose-bisphosphate aldolase, class I: KO116_00705.
(5) Glycerone phosphate <=> D-Glyceraldehyde 3-phosphate. D-Glyceraldehyde 3-phosphate <=> Glycerone phosphate (R01015, EC 5.3.1.1). Catalysed by triosephosphate isomerase (TIM): KO116_04012.
(6) D-Glyceraldehyde 3-phosphate <=> 3-Phospho-D-glyceroyl phosphate. D-Glyceraldehyde 3-phosphate + Orthophosphate + NAD+ <=> 3-Phospho-D-glyceroyl phosphate + NADH + H+ (R01061, EC 1.2.1.12). Catalysed by glyceraldehyde 3-phosphate dehydrogenase (phosphorylating): KO116_01819, KO116_01929.
(7) 3-Phospho-D-glyceroyl phosphate <=> 3-Phospho-D-glycerate. ATP + 3-Phospho-D-glycerate <=> ADP + 3-Phospho-D-glyceroyl phosphate (R01512, EC 2.7.2.3). Catalysed by phosphoglycerate kinase: KO116_04249.
(8) 3-Phospho-D-glycerate <=> 2-Phospho-D-glycerate. 2-Phospho-D-glycerate <=> 3-Phospho-D-glycerate (R01518, EC 5.4.2.12). Catalysed by 2,3-bisphosphoglycerate-independent phosphoglycerate mutase: KO116_04267.
(9) 2-Phospho-D-glycerate <=> Phosphoenolpyruvate. 2-Phospho-D-glycerate <=> Phosphoenolpyruvate + H2O (R00658, EC 4.2.1.11). Catalysed by enolase 1/2/3: KO116_03584.
(10) Phosphoenolpyruvate => Pyruvate. ATP + Pyruvate <=> ADP + Phosphoenolpyruvate (R00200, EC 2.7.1.40). Catalysed by pyruvate kinase: KO116_01153.

## Pyruvate oxidation, pyruvate => acetyl-CoA (module M00307, complete in this genome)
(1) Pyruvate + Thiamin diphosphate => 2-(alpha-Hydroxyethyl)thiamine diphosphate. Pyruvate + Thiamin diphosphate <=> 2-(alpha-Hydroxyethyl)thiamine diphosphate + CO2 (R00014, EC 1.2.4.1). Catalysed by pyruvate dehydrogenase E1 component: KO116_01080.
(2) 2-(alpha-Hydroxyethyl)thiamine diphosphate + Enzyme N6-(lipoyl)lysine <=> [Dihydrolipoyllysine-residue acetyltransferase] S-acetyldihydrolipoyllysine + Thiamin diphosphate (R03270, EC 1.2.4.1). Catalysed by pyruvate dehydrogenase E1 component: KO116_01080.
(3) [Dihydrolipoyllysine-residue acetyltransferase] S-acetyldihydrolipoyllysine <=> Acetyl-CoA + Enzyme N6-(dihydrolipoyl)lysine. Acetyl-CoA + Enzyme N6-(dihydrolipoyl)lysine <=> CoA + [Dihydrolipoyllysine-residue acetyltransferase] S-acetyldihydrolipoyllysine (R02569, EC 2.3.1.12). Catalysed by pyruvate dehydrogenase E2 component (dihydrolipoyllysine-residue acetyltransferase): KO116_01081.
* Alternative to steps 1-3: Pyruvate => Acetyl-CoA. Pyruvate + CoA + NAD+ <=> Acetyl-CoA + CO2 + NADH + H+ (R00209, EC 1.2.1.104). Catalysed by pyruvate dehydrogenase E1 component: KO116_01080; dihydrolipoyl dehydrogenase: KO116_02189, KO116_03164; pyruvate dehydrogenase E2 component (dihydrolipoyllysine-residue acetyltransferase): KO116_01081.
(4) Enzyme N6-(dihydrolipoyl)lysine <=> Enzyme N6-(lipoyl)lysine. Enzyme N6-(dihydrolipoyl)lysine + NAD+ <=> Enzyme N6-(lipoyl)lysine + NADH + H+ (R07618, EC 1.8.1.4). Catalysed by dihydrolipoyl dehydrogenase: KO116_02189, KO116_03164.

## Further reactions
* Oxaloacetate => Phosphoenolpyruvate. ATP + Oxaloacetate <=> ADP + Phosphoenolpyruvate + CO2 (R00341, EC 4.1.1.49). Catalysed by phosphoenolpyruvate carboxykinase (ATP): KO116_02976.
* beta-D-Glucose => beta-D-Glucose 6-phosphate. ATP + beta-D-Glucose <=> ADP + beta-D-Glucose 6-phosphate (R01600, EC 2.7.1.2). Catalysed by glucokinase: KO116_01842.
* alpha-D-Glucose 6-phosphate <=> beta-D-Glucose 6-phosphate (R02739, EC 5.1.3.15, 5.3.1.9). Catalysed by glucose-6-phosphate 1-epimerase: KO116_03127; glucose-6-phosphate isomerase: KO116_01813, KO116_02778, KO116_02919.
* alpha-D-Glucose 6-phosphate <=> beta-D-Fructose 6-phosphate (R02740, EC 5.3.1.9). Catalysed by glucose-6-phosphate isomerase: KO116_01813, KO116_02778, KO116_02919.
* D-Fructose 6-phosphate <=> D-Fructose 1,6-bisphosphate. Diphosphate + D-Fructose 6-phosphate <=> Orthophosphate + D-Fructose 1,6-bisphosphate (R00764, EC 2.7.1.90). Catalysed by ATP-dependent phosphofructokinase / diphosphate-dependent phosphofructokinase: KO116_02409.
* Pyruvate <=> Phosphoenolpyruvate. ATP + Pyruvate + H2O <=> AMP + Phosphoenolpyruvate + Orthophosphate (R00199, EC 2.7.9.2). Catalysed by pyruvate, water dikinase: KO116_02034.
* Acetate => Acetyl-CoA. ATP + Acetate + CoA <=> AMP + Diphosphate + Acetyl-CoA (R00235, EC 6.2.1.1). Catalysed by acetyl-CoA synthetase: KO116_01089, KO116_01747.
* Acetaldehyde <=> Acetate. Acetaldehyde + NAD+ + H2O <=> Acetate + NADH + H+ (R00710, EC 1.2.1.3). Catalysed by aldehyde dehydrogenase (NAD+): KO116_00405, KO116_00628, KO116_01493, KO116_01525.
* Acetaldehyde <=> Acetate. Acetaldehyde + NADP+ + H2O <=> Acetate + NADPH + H+ (R00711, EC 1.2.1.-). Catalysed by aldehyde dehydrogenase: KO116_01173, KO116_P200141.
* Ethanol <=> Acetaldehyde. Ethanol + NAD+ <=> Acetaldehyde + NADH + H+ (R00754, EC 1.1.1.1). Catalysed by alcohol dehydrogenase: KO116_00092; S-(hydroxymethyl)glutathione dehydrogenase / alcohol dehydrogenase: KO116_01278; alcohol dehydrogenase, propanol-preferring: KO116_01174, KO116_02445.
* D-Glucose 1-phosphate <=> alpha-D-Glucose 6-phosphate (R00959, EC 5.4.2.2). Catalysed by phosphoglucomutase: KO116_02920; phosphomannomutase / phosphoglucomutase: KO116_03812.
* Ethanol <=> Acetaldehyde. Ethanol + 2 Ferricytochrome c <=> 2 Ferrocytochrome c + Acetaldehyde + 2 H+ (R05198, EC 1.1.2.8). Catalysed by alcohol dehydrogenase (cytochrome c): KO116_00554.

## Compounds on the reference map, across all species
Pyruvate; Acetyl-CoA; D-Glucose; Acetate; Oxaloacetate; Thiamin diphosphate; Phosphoenolpyruvate; Acetaldehyde; D-Fructose 6-phosphate; D-Glucose 1-phosphate; Glycerone phosphate; D-Glyceraldehyde 3-phosphate; (S)-Lactate; 3-Phospho-D-glycerate; beta-D-Glucose; 3-Phospho-D-glyceroyl phosphate; alpha-D-Glucose; D-Fructose 1,6-bisphosphate; Ethanol; 2-Phospho-D-glycerate; alpha-D-Glucose 6-phosphate; 2,3-Bisphospho-D-glycerate; beta-D-Glucose 6-phosphate; Salicin; 2-(alpha-Hydroxyethyl)thiamine diphosphate; Arbutin; Arbutin 6-phosphate; Salicin 6-phosphate; Enzyme N6-(lipoyl)lysine; Enzyme N6-(dihydrolipoyl)lysine; [Dihydrolipoyllysine-residue acetyltransferase] S-acetyldihydrolipoyllysine

## Modules complete in this genome
* Glycolysis, core module involving three-carbon compounds (M00002)
* Glycolysis (Embden-Meyerhof pathway), glucose => pyruvate (M00001)
* Pyruvate oxidation, pyruvate => acetyl-CoA (M00307)

## Related pathways
* Citrate cycle (TCA cycle); Pentose phosphate pathway; Starch and sucrose metabolism; Pyruvate metabolism; Propanoate metabolism; Carbon fixation by Calvin cycle
